One subsystem of Path2Models BMID000000142660, a genome-scale metabolic model of Paenibacillus polymyxa M1: 11 reactions and 14 genes.
The model assigns no subsystems; reactions are grouped by the KEGG pathway of their KEGG reaction, so a group may be only a fragment of its pathway. Arrows are two-way because the pipeline did not curate directions.

- CoA + acetoacetyl-CoA(4-) <=> 2 acetyl-CoA(4-) in the intracellular. Acetyl-CoA:acetyl-CoA C-acetyltransferase (EC 2.3.1.16, 2.3.1.9), encoded by PPM_1146.
- 2 H(+) + (S)-3-methyl-2-oxovalerate + Thiamine diphosphate <=> CO(2) + 2-Methyl-1-hydroxybutyl-TPP in the intracellular. R07603 (EC 1.2.4.4), encoded by PPM_3008 or PPM_3009 or PPM_0621 or PPM_2595 or PPM_3007 or PPM_3010.
- H(+) + [Dihydrolipoyllysine-residue (2-methylpropanoyl)transferase] S-(2-methylbutanoyl)dihydrolipoyllysine + Thiamine diphosphate <=> 2-Methyl-1-hydroxybutyl-TPP + Enzyme N6-(lipoyl)lysine in the intracellular. R07604 (EC 1.2.4.4), encoded by PPM_3008 or PPM_3009 or PPM_0621 or PPM_2595 or PPM_3007 or PPM_3010.
- H(+) + NADH(2-) + Enzyme N6-(lipoyl)lysine <=> dihydrolipoylprotein + NAD(+) in the intracellular. enzyme N6-(dihydrolipoyl)lysine:NAD+ oxidoreductase (EC 1.8.1.4), encoded by PPM_0621 or PPM_2595 or PPM_3010 or PPM_1321 or PPM_1322 or PPM_3007 or PPM_3008 or PPM_3009 or PPM_2596 or PPM_2597 or PPM_2598 or PPM_2985 or PPM_2986.
- dihydrolipoylprotein + 2-methylbutanoyl-CoA <=> CoA + [Dihydrolipoyllysine-residue (2-methylpropanoyl)transferase] S-(2-methylbutanoyl)dihydrolipoyllysine in the intracellular. (S)-2-methylbutanoyl-CoA:enzyme N6-(dihydrolipoyl)lysine S-(2-methylbutanoyl)transferase (EC 2.3.1.168), encoded by PPM_3007 or PPM_0621 or PPM_2595 or PPM_3008 or PPM_3009 or PPM_3010.
- dihydrolipoylprotein + isobutyryl-CoA <=> CoA + [Dihydrolipoyllysine-residue (2-methylpropanoyl)transferase] S-(2-methylpropanoyl)dihydrolipoyllysine in the intracellular. 2-methylpropanoyl-CoA:enzyme N6-(dihydrolipoyl)lysine S-(2-methylpropanoyl)transferase (EC 2.3.1.168), encoded by PPM_3007.
- H(+) + [Dihydrolipoyllysine-residue (2-methylpropanoyl)transferase] S-(2-methylpropanoyl)dihydrolipoyllysine + Thiamine diphosphate <=> 2-Methyl-1-hydroxypropyl-TPP + Enzyme N6-(lipoyl)lysine in the intracellular. R07600 (EC 1.2.4.4), encoded by PPM_3008 or PPM_3009.
- 2 H(+) + 3-methyl-2-oxobutanoate + Thiamine diphosphate <=> CO(2) + 2-Methyl-1-hydroxypropyl-TPP in the intracellular. R07599 (EC 1.2.4.4), encoded by PPM_3008 or PPM_3009.
- 2 H(+) + 4-methyl-2-oxopentanoate + Thiamine diphosphate <=> CO(2) + 3-Methyl-1-hydroxybutyl-TPP in the intracellular. R07601 (EC 1.2.4.4), encoded by PPM_3008 or PPM_3009.
- H(+) + [Dihydrolipoyllysine-residue (2-methylpropanoyl)transferase] S-(3-methylbutanoyl)dihydrolipoyllysine + Thiamine diphosphate <=> 3-Methyl-1-hydroxybutyl-TPP + Enzyme N6-(lipoyl)lysine in the intracellular. R07602 (EC 1.2.4.4), encoded by PPM_3008 or PPM_3009.
- dihydrolipoylprotein + isovaleryl-CoA <=> CoA + [Dihydrolipoyllysine-residue (2-methylpropanoyl)transferase] S-(3-methylbutanoyl)dihydrolipoyllysine in the intracellular. 3-methylbutanoyl-CoA:enzyme N6-(dihydrolipoyl)lysine S-(3-methylbutanoyl)transferase (EC 2.3.1.168), encoded by PPM_3007.

Genes: PPM_0621, PPM_2595, PPM_3010, PPM_1321, PPM_1322, PPM_3007, PPM_3008, PPM_3009, PPM_2596, PPM_2597, PPM_2598, PPM_2985, PPM_2986, PPM_1146

Subsystem: Valine, leucine and isoleucine degradation